R_gnavus (DriesClose/Validation-PaRMMoSaHN): beta-alanine biosynthesis II
Organism: an organism or community that the file does not name
3 reactions and 3 genes.

- NAD + Hydracrylic acid <=> H+ + NADH + 3-Oxopropanoate in the cytosol. 3-hydroxypropanoate:NAD+ oxidoreductase (EC 1.1.1.59), encoded by BPNJPA_00800 or BPNJPA_12475.
- L-Alanine + 3-Oxopropanoate <=> Pyruvate + beta-Alanine in the cytosol. L-Alanine:3-oxopropanoate aminotransferase (EC 2.6.1.18), encoded by BPNJPA_09905.
- L-Alanine + 3-Oxo-2-methylpropanoate <=> Pyruvate + L-3-Amino-isobutyrate in the cytosol. L-Alanine:3-oxopropanoate aminotransferase (EC 2.6.1.18), encoded by BPNJPA_09905.